One subsystem of Path2Models BMID000000142615, a genome-scale metabolic model of Eubacterium rectale M104/1: 1 reaction and 1 gene.
The model assigns no subsystems; reactions are grouped by the KEGG pathway of their KEGG reaction, so a group may be only a fragment of its pathway. Arrows are two-way because the pipeline did not curate directions.

1. dTDPglucose 4,6-hydro-lyase, EC 4.2.1.46
   H2O + dTDP-4-dehydro-6-deoxy-alpha-D-glucose <=> dTDP-alpha-D-glucose  (intracellular)
   Genes: ERE_08960

Subsystem: Biosynthesis of vancomycin group antibiotics